One subsystem of AGORA2 Escherichia coli PA33, a genome-scale metabolic model of Escherichia coli PA33, version 2.01: 10 reactions and 10 genes.

reaction | equation | compartment | EC | gene rule | PMID
acetyl-CoA C-acyltransferase (butanoyl-CoA) (r) | Acetyl-CoA + Butanoyl-CoA <=> 3-Oxohexanoyl-CoA + CoA | cytosol | 2.3.1.16 | (ECPA33_RS02860 or ECPA33_RS10350) or (ECPA33_RS07915 or ECPA33_RS02860 or ECPA33_RS10350) | -
acetyl-CoA C-acyltransferase (hexanoyl-CoA) (r) | Acetyl-CoA + Hexanoyl-CoA (n-C6:0CoA) <=> 3-Oxooctanoyl-CoA + CoA | cytosol | 2.3.1.16 | ECPA33_RS10350 or ECPA33_RS02860 | -
acetyl-CoA C-acyltransferase (octanoyl-CoA) (r) | Acetyl-CoA + Octanoyl-CoA (n-C8:0CoA) <=> 3-Oxodecanoyl-CoA + CoA | cytosol | 2.3.1.16 | ECPA33_RS02860 or ECPA33_RS10350 | -
acetyl-CoA C-acyltransferase (decanoyl-CoA) (r) | Acetyl-CoA + Decanoyl-CoA (n-C10:0CoA) <=> 3-Oxododecanoyl-CoA + CoA | cytosol | 2.3.1.16 | ECPA33_RS02860 or ECPA33_RS10350 | -
acetyl-CoA C-acyltransferase (dodecanoyl-CoA) (r) | Acetyl-CoA + Dodecanoyl-CoA (n-C12:0CoA) <=> 3-Oxotetradecanoyl-CoA + CoA | cytosol | 2.3.1.16 | ECPA33_RS10350 or ECPA33_RS02860 | -
acetyl-CoA C-acyltransferase (tetradecanoyl-CoA) (r) | Acetyl-CoA + Tetradecanoyl-CoA (n-C14:0CoA) <=> 3-oxopalmitoyl-CoA(4-) + CoA | cytosol | 2.3.1.16 | ECPA33_RS02860 or ECPA33_RS10350 | -
Acetyl Coenzyme A Acp Transacylase | acyl carrier protein + Acetyl-CoA <=> Acetyl-ACP + CoA | cytosol | 2.3.1.38 | ECPA33_RS18085 and (ECPA33_RS18065 or ECPA33_RS18840) | -
Butyrobetainyl-CoA conversion to crotonobetainyl-CoA | gamma-butyrobetainyl-CoA + NAD+ <=> crotonobetainyl-CoA + H+ + NADH | cytosol | - | - | -
crotonobetainyl-CoA: carnitine CoA transferase | L-Carnitine + crotonobetainyl-CoA <=> L-Carnitinyl-CoA + crotonobetaine | cytosol | 2.8.3.21 | ECPA33_RS24500 | -
Malonyl Coenzyme A-Acp Transacylase | acyl carrier protein + Malonyl-CoA <=> CoA + Malonyl-[acyl-carrier protein] | cytosol | 2.3.1.85 | ECPA33_RS29825 or ECPA33_RS18080 or ECPA33_RS18835 | -

Genes: ECPA33_RS02860, ECPA33_RS10350, ECPA33_RS07915, ECPA33_RS18085, ECPA33_RS18065, ECPA33_RS18840, ECPA33_RS24500, ECPA33_RS29825, ECPA33_RS18080, ECPA33_RS18835

Subsystem: Fatty acid oxidation